Methionine and cysteine metabolism in Bacteroides sp. 2_1_7
Subsystem of AGORA 1.03 Bacteroides sp. 2_1_7, a genome-scale metabolic model of Bacteroides sp. 2_1_7. It holds 12 reactions and 15 genes.

- S-Adenosyl-L-homocysteine + H2O <-> Adenosine + L-homocysteine in the cytosol. Adenosylhomocysteinase, encoded by 457388.5.peg.3857.
- O-Acetyl-L-homoserine + Reduced thioredoxin + thiosulfate(2-) <-> acetate + H+ + L-homocysteine + Sulfite + Oxidized thioredoxin in the cytosol. O-Acetyl-L-homoserine acetate-lyase, encoded by 457388.5.peg.3397 or 457388.5.peg.709.
- O-Acetyl-L-serine + Reduced thioredoxin + thiosulfate(2-) <-> acetate + L-cysteine + H+ + Sulfite + Oxidized thioredoxin in the cytosol. cysteine synthase (Thiosulfate), encoded by 457388.5.peg.1522.
- 5-Methyltetrahydrofolate + L-homocysteine -> H+ + L-methionine + 5,6,7,8-Tetrahydrofolate in the cytosol. Methionine Synthase (EC 2.1.1.13), encoded by 457388.5.peg.2948.
- ATP + H2O + L-methionine -> S-Adenosyl-L-methionine + phosphate + Diphosphate in the cytosol. Methionine Adenosyltransferase (EC 2.5.1.6), encoded by 457388.5.peg.2492.
- O-Acetyl-L-homoserine + Hydrogen sulfide -> acetate + H+ + L-homocysteine in the cytosol. O-acetylhomoserine (thiol)-lyase (EC 2.5.1.49), encoded by 457388.5.peg.3397 or 457388.5.peg.709.
- L-cystathionine + H2O -> L-homocysteine + Ammonium + pyruvate in the cytosol. cystathionine b-lyase (EC 4.4.1.8), encoded by 457388.5.peg.1510.
- L-homoserine + Succinyl-CoA -> CoA + O-Succinyl-L-homoserine in the cytosol. homoserine O-succinyltransferase (EC 2.3.1.46), encoded by 457388.5.peg.2723.
- Hydrogen sulfide + O-Succinyl-L-homoserine -> H+ + L-homocysteine + Succinate in the cytosol. O-succinylhomoserine lyase (H2S), irreversible (EC 2.5.1.-, 2.5.1.48), encoded by 457388.5.peg.3397 or 457388.5.peg.709.
- Acetyl-CoA + L-serine -> O-Acetyl-L-serine + CoA in the cytosol. Serine acetyltransferase (EC 2.3.1.30), encoded by 457388.5.peg.1089 or 457388.5.peg.1304 or 457388.5.peg.151 or 457388.5.peg.1941 or 457388.5.peg.2313 or 457388.5.peg.432.
- O-Acetyl-L-serine + Hydrogen sulfide -> acetate + L-cysteine + H+ in the cytosol. cysteine synthase (EC 2.5.1.47, 2.5.1.65), encoded by 457388.5.peg.1522.
- L-serine -> Ammonium + pyruvate in the cytosol. L-Serine Ammonia-Lyase Ec:4.3.1.17, encoded by 457388.5.peg.1026.